A KEGG organism pathway
Organism: Bartonella quintana RM-11 (Prokaryotes > Bacteria > Alphaproteobacteria > Bartonella)
The steps and any description are KEGG's general ones. This genome's genes are matched to them by orthology.

[Reaction sequence 1]
1) Acetyl-[acyl-carrier protein] + Malonyl-[acyl-carrier protein] => Acetoacetyl-[acp]. Acetyl-[acyl-carrier protein] + Malonyl-[acyl-carrier protein] <=> Acetoacetyl-[acp] + CO2 + Acyl-carrier protein (R04355, EC 2.3.1.179, 2.3.1.41). Catalysed by 3-oxoacyl-[acyl-carrier-protein] synthase I: RM11_0114; 3-oxoacyl-[acyl-carrier-protein] synthase II: RM11_0439, RM11_0508, RM11_0509.
2) Acetoacetyl-[acp] => (3R)-3-Hydroxybutanoyl-[acyl-carrier protein]. (3R)-3-Hydroxybutanoyl-[acyl-carrier protein] + NADP+ <=> Acetoacetyl-[acp] + NADPH + H+ (R04533, EC 1.1.1.100). Catalysed by 3-oxoacyl-[acyl-carrier protein] reductase: RM11_0437.
3) (3R)-3-Hydroxybutanoyl-[acyl-carrier protein] => But-2-enoyl-[acyl-carrier protein]. (3R)-3-Hydroxybutanoyl-[acyl-carrier protein] <=> But-2-enoyl-[acyl-carrier protein] + H2O (R04428, EC 4.2.1.59). Catalysed by 3-hydroxyacyl-[acyl-carrier protein] dehydratase / trans-2-decenoyl-[acyl-carrier protein] isomerase: RM11_0115; 3-hydroxyacyl-[acyl-carrier-protein] dehydratase: RM11_0656.
4) But-2-enoyl-[acyl-carrier protein] => Butyryl-[acp]. Butyryl-[acp] + NAD+ <=> But-2-enoyl-[acyl-carrier protein] + NADH + H+ (R04429, EC 1.3.1.9). Catalysed by enoyl-[acyl-carrier protein] reductase I: RM11_0113, RM11_0336. Alternatively: Butyryl-[acp] + NADP+ <=> But-2-enoyl-[acyl-carrier protein] + NADPH + H+ (R04430, EC 1.3.1.10). Catalysed by enoyl-[acyl-carrier protein] reductase I: RM11_0113, RM11_0336.
5) Butyryl-[acp] + Malonyl-[acyl-carrier protein] => 3-Oxohexanoyl-[acp]. Butyryl-[acp] + Malonyl-[acyl-carrier protein] <=> 3-Oxohexanoyl-[acp] + CO2 + Acyl-carrier protein (R04952, EC 2.3.1.179, 2.3.1.41). Catalysed by 3-oxoacyl-[acyl-carrier-protein] synthase I: RM11_0114; 3-oxoacyl-[acyl-carrier-protein] synthase II: RM11_0439, RM11_0508, RM11_0509.
6) 3-Oxohexanoyl-[acp] => (3R)-3-Hydroxyhexanoyl-[acyl-carrier protein]. (3R)-3-Hydroxyhexanoyl-[acyl-carrier protein] + NADP+ <=> 3-Oxohexanoyl-[acp] + NADPH + H+ (R04953, EC 1.1.1.100). Catalysed by 3-oxoacyl-[acyl-carrier protein] reductase: RM11_0437.
7) (3R)-3-Hydroxyhexanoyl-[acyl-carrier protein] => trans-Hex-2-enoyl-[acp]. (3R)-3-Hydroxyhexanoyl-[acyl-carrier protein] <=> trans-Hex-2-enoyl-[acp] + H2O (R04954, EC 4.2.1.59). Catalysed by 3-hydroxyacyl-[acyl-carrier protein] dehydratase / trans-2-decenoyl-[acyl-carrier protein] isomerase: RM11_0115; 3-hydroxyacyl-[acyl-carrier-protein] dehydratase: RM11_0656.
8) trans-Hex-2-enoyl-[acp] => Hexanoyl-[acp]. Hexanoyl-[acp] + NAD+ <=> trans-Hex-2-enoyl-[acp] + NADH + H+ (R04955, EC 1.3.1.9). Catalysed by enoyl-[acyl-carrier protein] reductase I: RM11_0113, RM11_0336. Alternatively: Hexanoyl-[acp] + NADP+ <=> trans-Hex-2-enoyl-[acp] + NADPH + H+ (R04956, EC 1.3.1.10). Catalysed by enoyl-[acyl-carrier protein] reductase I: RM11_0113, RM11_0336.
9) Hexanoyl-[acp] + Malonyl-[acyl-carrier protein] => 3-Oxooctanoyl-[acp]. Hexanoyl-[acp] + Malonyl-[acyl-carrier protein] <=> 3-Oxooctanoyl-[acp] + CO2 + Acyl-carrier protein (R04957, EC 2.3.1.179, 2.3.1.41). Catalysed by 3-oxoacyl-[acyl-carrier-protein] synthase I: RM11_0114; 3-oxoacyl-[acyl-carrier-protein] synthase II: RM11_0439, RM11_0508, RM11_0509.
10) 3-Oxooctanoyl-[acp] => (3R)-3-Hydroxyoctanoyl-[acyl-carrier protein]. (3R)-3-Hydroxyoctanoyl-[acyl-carrier protein] + NADP+ <=> 3-Oxooctanoyl-[acp] + NADPH + H+ (R04536, EC 1.1.1.100). Catalysed by 3-oxoacyl-[acyl-carrier protein] reductase: RM11_0437.
11) (3R)-3-Hydroxyoctanoyl-[acyl-carrier protein] => trans-Oct-2-enoyl-[acp]. (3R)-3-Hydroxyoctanoyl-[acyl-carrier protein] <=> trans-Oct-2-enoyl-[acp] + H2O (R04537, EC 4.2.1.59). Catalysed by 3-hydroxyacyl-[acyl-carrier protein] dehydratase / trans-2-decenoyl-[acyl-carrier protein] isomerase: RM11_0115; 3-hydroxyacyl-[acyl-carrier-protein] dehydratase: RM11_0656.
12) trans-Oct-2-enoyl-[acp] => Octanoyl-[acp]. Octanoyl-[acp] + NAD+ <=> trans-Oct-2-enoyl-[acp] + NADH + H+ (R04958, EC 1.3.1.9). Catalysed by enoyl-[acyl-carrier protein] reductase I: RM11_0113, RM11_0336. Alternatively: Octanoyl-[acp] + NADP+ <=> trans-Oct-2-enoyl-[acp] + NADPH + H+ (R04959, EC 1.3.1.10). Catalysed by enoyl-[acyl-carrier protein] reductase I: RM11_0113, RM11_0336.
13) Octanoyl-[acp] + Malonyl-[acyl-carrier protein] => 3-Oxodecanoyl-[acp]. Octanoyl-[acp] + Malonyl-[acyl-carrier protein] <=> 3-Oxodecanoyl-[acp] + CO2 + Acyl-carrier protein (R04960, EC 2.3.1.179, 2.3.1.41). Catalysed by 3-oxoacyl-[acyl-carrier-protein] synthase I: RM11_0114; 3-oxoacyl-[acyl-carrier-protein] synthase II: RM11_0439, RM11_0508, RM11_0509.
14) 3-Oxodecanoyl-[acp] => (3R)-3-Hydroxydecanoyl-[acyl-carrier protein]. (3R)-3-Hydroxydecanoyl-[acyl-carrier protein] + NADP+ <=> 3-Oxodecanoyl-[acp] + NADPH (R04534, EC 1.1.1.100). Catalysed by 3-oxoacyl-[acyl-carrier protein] reductase: RM11_0437.
15) (3R)-3-Hydroxydecanoyl-[acyl-carrier protein] => trans-Dec-2-enoyl-[acp]. (3R)-3-Hydroxydecanoyl-[acyl-carrier protein] <=> trans-Dec-2-enoyl-[acp] + H2O (R04535, EC 4.2.1.59). Catalysed by 3-hydroxyacyl-[acyl-carrier protein] dehydratase / trans-2-decenoyl-[acyl-carrier protein] isomerase: RM11_0115; 3-hydroxyacyl-[acyl-carrier-protein] dehydratase: RM11_0656.
16) trans-Dec-2-enoyl-[acp] => Decanoyl-[acp]. Decanoyl-[acp] + NAD+ <=> trans-Dec-2-enoyl-[acp] + NADH + H+ (R04961, EC 1.3.1.9). Catalysed by enoyl-[acyl-carrier protein] reductase I: RM11_0113, RM11_0336. Alternatively: Decanoyl-[acp] + NADP+ <=> trans-Dec-2-enoyl-[acp] + NADPH + H+ (R04962, EC 1.3.1.10). Catalysed by enoyl-[acyl-carrier protein] reductase I: RM11_0113, RM11_0336.
17) Decanoyl-[acp] + Malonyl-[acyl-carrier protein] => 3-Oxododecanoyl-[acp]. Decanoyl-[acp] + Malonyl-[acyl-carrier protein] <=> 3-Oxododecanoyl-[acp] + CO2 + Acyl-carrier protein (R04963, EC 2.3.1.179, 2.3.1.41). Catalysed by 3-oxoacyl-[acyl-carrier-protein] synthase I: RM11_0114; 3-oxoacyl-[acyl-carrier-protein] synthase II: RM11_0439, RM11_0508, RM11_0509.
18) 3-Oxododecanoyl-[acp] => (3R)-3-Hydroxydodecanoyl-[acyl-carrier protein]. (3R)-3-Hydroxydodecanoyl-[acyl-carrier protein] + NADP+ <=> 3-Oxododecanoyl-[acp] + NADPH + H+ (R04964, EC 1.1.1.100). Catalysed by 3-oxoacyl-[acyl-carrier protein] reductase: RM11_0437.
19) (3R)-3-Hydroxydodecanoyl-[acyl-carrier protein] => trans-Dodec-2-enoyl-[acp]. (3R)-3-Hydroxydodecanoyl-[acyl-carrier protein] <=> trans-Dodec-2-enoyl-[acp] + H2O (R04965, EC 4.2.1.59). Catalysed by 3-hydroxyacyl-[acyl-carrier protein] dehydratase / trans-2-decenoyl-[acyl-carrier protein] isomerase: RM11_0115; 3-hydroxyacyl-[acyl-carrier-protein] dehydratase: RM11_0656.
20) trans-Dodec-2-enoyl-[acp] => Dodecanoyl-[acyl-carrier protein]. Dodecanoyl-[acyl-carrier protein] + NAD+ <=> trans-Dodec-2-enoyl-[acp] + NADH + H+ (R04724, EC 1.3.1.9). Catalysed by enoyl-[acyl-carrier protein] reductase I: RM11_0113, RM11_0336. Alternatively: Dodecanoyl-[acyl-carrier protein] + NADP+ <=> trans-Dodec-2-enoyl-[acp] + NADPH + H+ (R04725, EC 1.3.1.10). Catalysed by enoyl-[acyl-carrier protein] reductase I: RM11_0113, RM11_0336.
21) Dodecanoyl-[acyl-carrier protein] + Malonyl-[acyl-carrier protein] => 3-Oxotetradecanoyl-[acp]. Dodecanoyl-[acyl-carrier protein] + Malonyl-[acyl-carrier protein] <=> 3-Oxotetradecanoyl-[acp] + CO2 + Acyl-carrier protein (R04726, EC 2.3.1.179, 2.3.1.41). Catalysed by 3-oxoacyl-[acyl-carrier-protein] synthase I: RM11_0114; 3-oxoacyl-[acyl-carrier-protein] synthase II: RM11_0439, RM11_0508, RM11_0509.
22) 3-Oxotetradecanoyl-[acp] => (3R)-3-Hydroxytetradecanoyl-[acyl-carrier protein]. (3R)-3-Hydroxytetradecanoyl-[acyl-carrier protein] + NADP+ <=> 3-Oxotetradecanoyl-[acp] + NADPH + H+ (R04566, EC 1.1.1.100). Catalysed by 3-oxoacyl-[acyl-carrier protein] reductase: RM11_0437.
23) (3R)-3-Hydroxytetradecanoyl-[acyl-carrier protein] => trans-Tetradec-2-enoyl-[acp]. (3R)-3-Hydroxytetradecanoyl-[acyl-carrier protein] <=> trans-Tetradec-2-enoyl-[acp] + H2O (R04568, EC 4.2.1.59). Catalysed by 3-hydroxyacyl-[acyl-carrier protein] dehydratase / trans-2-decenoyl-[acyl-carrier protein] isomerase: RM11_0115; 3-hydroxyacyl-[acyl-carrier-protein] dehydratase: RM11_0656.
24) trans-Tetradec-2-enoyl-[acp] => Tetradecanoyl-[acp]. Tetradecanoyl-[acp] + NAD+ <=> trans-Tetradec-2-enoyl-[acp] + NADH + H+ (R04966, EC 1.3.1.9). Catalysed by enoyl-[acyl-carrier protein] reductase I: RM11_0113, RM11_0336. Alternatively: Tetradecanoyl-[acp] + NADP+ <=> trans-Tetradec-2-enoyl-[acp] + NADPH + H+ (R04967, EC 1.3.1.10). Catalysed by enoyl-[acyl-carrier protein] reductase I: RM11_0113, RM11_0336.
25) Tetradecanoyl-[acp] + Malonyl-[acyl-carrier protein] => 3-Oxohexadecanoyl-[acp]. Tetradecanoyl-[acp] + Malonyl-[acyl-carrier protein] <=> 3-Oxohexadecanoyl-[acp] + CO2 + Acyl-carrier protein (R04968, EC 2.3.1.179, 2.3.1.41). Catalysed by 3-oxoacyl-[acyl-carrier-protein] synthase I: RM11_0114; 3-oxoacyl-[acyl-carrier-protein] synthase II: RM11_0439, RM11_0508, RM11_0509.
26) 3-Oxohexadecanoyl-[acp] => (3R)-3-Hydroxypalmitoyl-[acyl-carrier protein]. (3R)-3-Hydroxypalmitoyl-[acyl-carrier protein] + NADP+ <=> 3-Oxohexadecanoyl-[acp] + NADPH + H+ (R04543, EC 1.1.1.100). Catalysed by 3-oxoacyl-[acyl-carrier protein] reductase: RM11_0437.
27) (3R)-3-Hydroxypalmitoyl-[acyl-carrier protein] => trans-Hexadec-2-enoyl-[acp]. (3R)-3-Hydroxypalmitoyl-[acyl-carrier protein] <=> trans-Hexadec-2-enoyl-[acp] + H2O (R04544, EC 4.2.1.59). Catalysed by 3-hydroxyacyl-[acyl-carrier protein] dehydratase / trans-2-decenoyl-[acyl-carrier protein] isomerase: RM11_0115; 3-hydroxyacyl-[acyl-carrier-protein] dehydratase: RM11_0656.
28) trans-Hexadec-2-enoyl-[acp] => Hexadecanoyl-[acp]. Hexadecanoyl-[acp] + NAD+ <=> trans-Hexadec-2-enoyl-[acp] + NADH + H+ (R04969, EC 1.3.1.9). Catalysed by enoyl-[acyl-carrier protein] reductase I: RM11_0113, RM11_0336. Alternatively: Hexadecanoyl-[acp] + NADP+ <=> trans-Hexadec-2-enoyl-[acp] + NADPH + H+ (R04970, EC 1.3.1.10). Catalysed by enoyl-[acyl-carrier protein] reductase I: RM11_0113, RM11_0336.

[Reaction sequence 2 (genes listed for only part of it)]
1) Acetyl-CoA => Malonyl-CoA. ATP + Acetyl-CoA + HCO3- <=> ADP + Orthophosphate + Malonyl-CoA (R00742, EC 6.4.1.2). Catalysed by acetyl-CoA carboxylase, biotin carboxylase subunit: RM11_0621; acetyl-CoA carboxylase carboxyl transferase subunit alpha: RM11_1220; acetyl-CoA carboxylase carboxyl transferase subunit beta: RM11_0031; acetyl-CoA carboxylase biotin carboxyl carrier protein: RM11_0620.
2) Malonyl-CoA => Malonyl-[acyl-carrier protein]. Malonyl-CoA + Acyl-carrier protein <=> CoA + Malonyl-[acyl-carrier protein] (R01626, EC 2.3.1.39). Catalysed by [acyl-carrier-protein] S-malonyltransferase: RM11_0436.
3) From the substrate of step 1: Acetyl-CoA => Acetyl-[acyl-carrier protein]. Reaction R01624. No gene is listed for this step.
4) Acetyl-[acyl-carrier protein] + Malonyl-[acyl-carrier protein] => Acetoacetyl-[acp]. Reaction R04355 (RM11_0114, RM11_0439, RM11_0508, RM11_0509), as in step 1 of reaction sequence 1.
  Alternative to steps 3-4: Acetyl-CoA + Malonyl-[acyl-carrier protein] => Acetoacetyl-[acp]. Acetyl-CoA + Malonyl-[acyl-carrier protein] <=> Acetoacetyl-[acp] + CoA + CO2 (R10707, EC 2.3.1.180). Catalysed by 3-oxoacyl-[acyl-carrier-protein] synthase III: RM11_0527.

[Further reactions]
  Hexadecanoyl-[acp] => 3-Oxostearoyl-[acp]. Hexadecanoyl-[acp] + Malonyl-[acyl-carrier protein] <=> 3-Oxostearoyl-[acp] + Acyl-carrier protein + CO2 (R07762, EC 2.3.1.179, 2.3.1.41). Catalysed by 3-oxoacyl-[acyl-carrier-protein] synthase I: RM11_0114; 3-oxoacyl-[acyl-carrier-protein] synthase II: RM11_0439, RM11_0508, RM11_0509.
  3-Oxostearoyl-[acp] => (3R)-3-Hydroxyoctadecanoyl-[acyl-carrier protein]. 3-Oxostearoyl-[acp] + NADPH + H+ <=> (3R)-3-Hydroxyoctadecanoyl-[acyl-carrier protein] + NADP+ (R07763, EC 1.1.1.100). Catalysed by 3-oxoacyl-[acyl-carrier protein] reductase: RM11_0437.
  (3R)-3-Hydroxyoctadecanoyl-[acyl-carrier protein] => (2E)-Octadecenoyl-[acp]. (3R)-3-Hydroxyoctadecanoyl-[acyl-carrier protein] <=> (2E)-Octadecenoyl-[acp] + H2O (R07764, EC 2.3.1.-, 4.2.1.-). Catalysed by 3-hydroxyacyl-[acyl-carrier-protein] dehydratase: RM11_0656.
  (2E)-Octadecenoyl-[acp] => Octadecanoyl-[acyl-carrier protein]. (2E)-Octadecenoyl-[acp] + NADH + H+ <=> Octadecanoyl-[acyl-carrier protein] + NAD+ (R07765, EC 1.3.1.9). Catalysed by enoyl-[acyl-carrier protein] reductase I: RM11_0113, RM11_0336.

Name of this pathway: Fatty acid metabolism - Bartonella quintana RM-11
KEGG pathway bqr01212
Class: Pathway map

[Modules complete in this genome]
  Fatty acid biosynthesis, initiation (M00082)
  Fatty acid biosynthesis, elongation (M00083)
